Biosynthesis of nucleotide sugars - Thiocapsa bogorovii
KEGG pathway tbog01250
Organism: Thiocapsa bogorovii (Prokaryotes > Bacteria > other Gammaproteobacteria > Thiocapsa)
Genes are placed on KEGG's reference pathway by orthology. The organism may not use every step.
Class: Pathway map

[UDP-MurNAc biosynthesis, Fru-6P => UDP-MurNAc (module M00995, complete in this genome)]
1) D-Fructose 6-phosphate => D-Glucosamine 6-phosphate. L-Glutamine + D-Fructose 6-phosphate <=> L-Glutamate + D-Glucosamine 6-phosphate (R00768, EC 2.6.1.16). Catalysed by glutamine---fructose-6-phosphate transaminase (isomerizing): glmS (LT988_12635).
2) D-Glucosamine 6-phosphate => alpha-D-Glucosamine 1-phosphate. alpha-D-Glucosamine 1-phosphate <=> D-Glucosamine 6-phosphate (R02060, EC 5.4.2.10). Catalysed by phosphoglucosamine mutase: glmM (LT988_17205).
3) alpha-D-Glucosamine 1-phosphate => N-Acetyl-alpha-D-glucosamine 1-phosphate. Acetyl-CoA + alpha-D-Glucosamine 1-phosphate <=> CoA + N-Acetyl-alpha-D-glucosamine 1-phosphate (R05332, EC 2.3.1.157). Catalysed by bifunctional UDP-N-acetylglucosamine pyrophosphorylase / glucosamine-1-phosphate N-acetyltransferase: glmU (LT988_12640).
4) N-Acetyl-alpha-D-glucosamine 1-phosphate => UDP-N-acetyl-alpha-D-glucosamine. UTP + N-Acetyl-alpha-D-glucosamine 1-phosphate <=> Diphosphate + UDP-N-acetyl-alpha-D-glucosamine (R00416, EC 2.7.7.23). Catalysed by bifunctional UDP-N-acetylglucosamine pyrophosphorylase / glucosamine-1-phosphate N-acetyltransferase: glmU.
5) UDP-N-acetyl-alpha-D-glucosamine => UDP-N-acetyl-3-(1-carboxyvinyl)-D-glucosamine. Phosphoenolpyruvate + UDP-N-acetyl-alpha-D-glucosamine <=> UDP-N-acetyl-3-(1-carboxyvinyl)-D-glucosamine + Orthophosphate (R00660, EC 2.5.1.7). Catalysed by UDP-N-acetylglucosamine 1-carboxyvinyltransferase: murA (LT988_13955).
6) UDP-N-acetyl-3-(1-carboxyvinyl)-D-glucosamine => UDP-N-acetylmuramate. UDP-N-acetylmuramate + NAD+ <=> UDP-N-acetyl-3-(1-carboxyvinyl)-D-glucosamine + NADH + H+ (R03191, EC 1.3.1.98). Catalysed by UDP-N-acetylmuramate dehydrogenase: murB (LT988_09235). Alternatively: UDP-N-acetylmuramate + NADP+ <=> UDP-N-acetyl-3-(1-carboxyvinyl)-D-glucosamine + NADPH + H+ (R03192, EC 1.3.1.98). Catalysed by UDP-N-acetylmuramate dehydrogenase: murB.

[CMP-KDO biosynthesis, ribulose-5P => CMP-KDO (module M00063, complete in this genome)]
1) D-Ribulose 5-phosphate => D-Arabinose 5-phosphate. D-Arabinose 5-phosphate <=> D-Ribulose 5-phosphate (R01530, EC 5.3.1.13). Catalysed by arabinose-5-phosphate isomerase: LT988_13990.
2) D-Arabinose 5-phosphate => 3-Deoxy-D-manno-octulosonate 8-phosphate. 3-Deoxy-D-manno-octulosonate 8-phosphate + Orthophosphate <=> Phosphoenolpyruvate + D-Arabinose 5-phosphate + H2O (R03254, EC 2.5.1.55). Catalysed by 2-dehydro-3-deoxyphosphooctonate aldolase (KDO 8-P synthase): kdsA (LT988_19110).
3) 3-Deoxy-D-manno-octulosonate 8-phosphate => 3-Deoxy-D-manno-octulosonate. 3-Deoxy-D-manno-octulosonate 8-phosphate + H2O <=> 3-Deoxy-D-manno-octulosonate + Orthophosphate (R03350, EC 3.1.3.45). Catalysed by 3-deoxy-D-manno-octulosonate 8-phosphate phosphatase (KDO 8-P phosphatase): kdsC (LT988_13995).
4) 3-Deoxy-D-manno-octulosonate => CMP-3-deoxy-D-manno-octulosonate. CTP + 3-Deoxy-D-manno-octulosonate <=> Diphosphate + CMP-3-deoxy-D-manno-octulosonate (R03351, EC 2.7.7.38). Catalysed by 3-deoxy-manno-octulosonate cytidylyltransferase (CMP-KDO synthetase): kdsB (LT988_17840).

[dTDP-L-Rha biosynthesis, Glc-1P => dTDP-L-Rha (module M00793, complete in this genome)]
1) D-Glucose 1-phosphate => dTDP-glucose. dTTP + D-Glucose 1-phosphate <=> Diphosphate + dTDP-glucose (R02328, EC 2.7.7.24). Catalysed by glucose-1-phosphate thymidylyltransferase: rfbA (LT988_09495).
2) dTDP-glucose => dTDP-4-oxo-6-deoxy-D-glucose. dTDP-glucose <=> dTDP-4-oxo-6-deoxy-D-glucose + H2O (R06513, EC 4.2.1.46). Catalysed by dTDP-glucose 4,6-dehydratase: rfbB (LT988_09500).
3) dTDP-4-oxo-6-deoxy-D-glucose <=> dTDP-4-dehydro-beta-L-rhamnose (R06514, EC 5.1.3.13). Catalysed by dTDP-4-dehydrorhamnose 3,5-epimerase: rfbC (LT988_09490), LT988_16760.
4) dTDP-4-dehydro-beta-L-rhamnose => dTDP-L-rhamnose. dTDP-L-rhamnose + NADP+ <=> dTDP-4-dehydro-beta-L-rhamnose + NADPH + H+ (R02777, EC 1.1.1.133). Catalysed by dTDP-4-dehydrorhamnose reductase: rfbD (LT988_09485).

[UDP-GalNAcA biosynthesis, UDP-GlcNAc => UDP-GalNAcA (module M01036, complete in this genome)]
1) UDP-N-acetyl-alpha-D-glucosamine => UDP-N-acetyl-2-amino-2-deoxy-D-glucuronate. UDP-N-acetyl-alpha-D-glucosamine + 2 NAD+ + H2O <=> UDP-N-acetyl-2-amino-2-deoxy-D-glucuronate + 2 NADH + 2 H+ (R00421, EC 1.1.1.136). Catalysed by UDP-N-acetyl-D-glucosamine/UDP-N-acetyl-D-galactosamine dehydrogenase: LT988_23925.
2) UDP-N-acetyl-2-amino-2-deoxy-D-glucuronate <=> UDP-N-acetyl-D-galactosaminuronic acid (R08706, EC 5.1.3.45). Catalysed by UDP-N-acetylglucosamine/UDP-N-acetyl-alpha-D-glucosaminouronate 4-epimerase: tviC (LT988_19590).
3) From the substrate of step 1: UDP-N-acetyl-alpha-D-glucosamine <=> UDP-N-acetyl-D-galactosamine (R00418, EC 5.1.3.7). Catalysed by UDP-N-acetylglucosamine/UDP-N-acetyl-alpha-D-glucosaminouronate 4-epimerase: tviC.
4) UDP-N-acetyl-D-galactosamine => UDP-N-acetyl-D-galactosaminuronic acid. UDP-N-acetyl-D-galactosamine + 2 NAD+ + H2O <=> UDP-N-acetyl-D-galactosaminuronic acid + 2 NADH + 2 H+ (R06894, EC 1.1.1.-). Catalysed by UDP-N-acetyl-D-glucosamine/UDP-N-acetyl-D-galactosamine dehydrogenase: LT988_23925.

[UDP-Glc biosynthesis, Glc => UDP-Glc (module M00549, complete in this genome)]
1) alpha-D-Glucose => alpha-D-Glucose 6-phosphate. ATP + alpha-D-Glucose <=> ADP + alpha-D-Glucose 6-phosphate (R01786, EC 2.7.1.2). Catalysed by glucokinase: glk (LT988_04670).
2) alpha-D-Glucose 6-phosphate => D-Glucose 1-phosphate. D-Glucose 1-phosphate <=> alpha-D-Glucose 6-phosphate (R00959, EC 5.4.2.2). Catalysed by phosphoglucomutase: LT988_18935, pgm (LT988_25110); phosphomannomutase / phosphoglucomutase: LT988_13275.
3) D-Glucose 1-phosphate => UDP-glucose. UTP + D-Glucose 1-phosphate <=> Diphosphate + UDP-glucose (R00289, EC 2.7.7.9). Catalysed by UTP--glucose-1-phosphate uridylyltransferase: galU (LT988_08510), galU (LT988_24830).

[GDP-Man biosynthesis, Fru-6P => GDP-Man (module M01000, complete in this genome)]
1) D-Fructose 6-phosphate <=> D-Mannose 6-phosphate. D-Mannose 6-phosphate <=> D-Fructose 6-phosphate (R00772, EC 5.3.1.8). Catalysed by mannose-1-phosphate guanylyltransferase / mannose-6-phosphate isomerase: LT988_04815.
2) D-Mannose 6-phosphate <=> D-Mannose 1-phosphate (R01818, EC 5.4.2.8). Catalysed by phosphomannomutase: LT988_14055; phosphomannomutase / phosphoglucomutase: LT988_13275.
3) D-Mannose 1-phosphate => GDP-mannose. GTP + D-Mannose 1-phosphate <=> Diphosphate + GDP-mannose (R00885, EC 2.7.7.13). Catalysed by mannose-1-phosphate guanylyltransferase: LT988_19810; mannose-1-phosphate guanylyltransferase / mannose-6-phosphate isomerase: LT988_04815.

[GDP-L-Fuc biosynthesis, GDP-Man => GDP-L-Fuc (module M01016, complete in this genome)]
1) GDP-mannose => GDP-4-dehydro-6-deoxy-D-mannose. GDP-mannose <=> GDP-4-dehydro-6-deoxy-D-mannose + H2O (R00888, EC 4.2.1.47). Catalysed by GDPmannose 4,6-dehydratase: gmd (LT988_19525).
2) GDP-4-dehydro-6-deoxy-D-mannose => GDP-L-fucose. GDP-L-fucose + NADP+ <=> GDP-4-dehydro-6-deoxy-D-mannose + NADPH + H+ (R05692, EC 1.1.1.271). Catalysed by GDP-L-fucose synthase: LT988_19520.

[UDP-GlcA/GalA biosynthesis, UDP-Glc => UDP-GlcA => UDP-GalA (module M00999, complete in this genome)]
1) UDP-glucose => UDP-glucuronate. UDP-glucose + H2O + 2 NAD+ <=> UDP-glucuronate + 2 NADH + 2 H+ (R00286, EC 1.1.1.22). Catalysed by UDPglucose 6-dehydrogenase: LT988_20355.
2) UDP-glucuronate <=> UDP-D-galacturonate (R01385, EC 5.1.3.6). Catalysed by UDP-glucuronate 4-epimerase: LT988_01875.

[ADP-LDmanHep biosynthesis, sedoheptulose-7P => ADP-LDmanHep (module M00064, partly present)]
1) Sedoheptulose 7-phosphate <=> D-glycero-beta-D-manno-Heptose 7-phosphate (R05645, EC 5.3.1.28). Catalysed by D-sedoheptulose 7-phosphate isomerase: LT988_14420.
2) D-glycero-beta-D-manno-Heptose 7-phosphate => D-glycero-beta-D-manno-Heptose 1,7-bisphosphate. ATP + D-glycero-beta-D-manno-Heptose 7-phosphate <=> ADP + D-glycero-beta-D-manno-Heptose 1,7-bisphosphate (R05646, EC 2.7.1.167). Catalysed by D-beta-D-heptose 7-phosphate kinase / D-beta-D-heptose 1-phosphate adenosyltransferase: hldE (LT988_11030).
3) D-glycero-beta-D-manno-Heptose 1,7-bisphosphate => D-glycero-beta-D-manno-Heptose 1-phosphate. D-glycero-beta-D-manno-Heptose 1,7-bisphosphate + H2O <=> D-glycero-beta-D-manno-Heptose 1-phosphate + Orthophosphate (R05647, EC 3.1.3.82). Catalysed by D-glycero-D-manno-heptose 1,7-bisphosphate phosphatase: gmhB (LT988_12780).
4) D-glycero-beta-D-manno-Heptose 1-phosphate => ADP-D-glycero-beta-D-manno-heptose. ATP + D-glycero-beta-D-manno-Heptose 1-phosphate <=> Diphosphate + ADP-D-glycero-beta-D-manno-heptose (R05644, EC 2.7.7.70). Catalysed by D-beta-D-heptose 7-phosphate kinase / D-beta-D-heptose 1-phosphate adenosyltransferase: hldE.
5) ADP-D-glycero-beta-D-manno-heptose => ADP-L-glycero-beta-D-manno-heptose. Reaction R05176. No gene is listed for this step.

[GDP-DDmanHep biosynthesis, sedoheptulose-7P => GDP-DDmanHep (module M01028, partly present)]
1) Sedoheptulose 7-phosphate <=> D-glycero-alpha-D-manno-Heptose 7-phosphate (R09769, EC 5.3.1.28). Catalysed by D-sedoheptulose 7-phosphate isomerase: LT988_14420.
2) D-glycero-alpha-D-manno-Heptose 7-phosphate => D-glycero-alpha-D-manno-Heptose 1,7-bisphosphate. Reaction R09770. No gene is listed for this step.
3) D-glycero-alpha-D-manno-Heptose 1,7-bisphosphate => D-glycero-alpha-D-manno-Heptose 1-phosphate. D-glycero-alpha-D-manno-Heptose 1,7-bisphosphate + H2O <=> D-glycero-alpha-D-manno-Heptose 1-phosphate + Orthophosphate (R09771, EC 3.1.3.83). Catalysed by D-glycero-D-manno-heptose 1,7-bisphosphate phosphatase: gmhB.
4) D-glycero-alpha-D-manno-Heptose 1-phosphate => GDP-D-glycero-alpha-D-manno-heptose. Reaction R09772. No gene is listed for this step.

[UDP-MurNAc biosynthesis, anhMurNAc => UDP-MurNAc (module M00996, partly present)]
1) 1,6-Anhydro-N-acetyl-beta-muramate => N-Acetylmuramic acid 6-phosphate. Reaction R12755. No gene is listed for this step.
2) N-Acetylmuramic acid 6-phosphate => N-Acetylmuramate. Reaction R11785. No gene is listed for this step.
3) N-Acetylmuramate => N-Acetylmuramic acid alpha-1-phosphate. N-Acetylmuramate + ATP <=> N-Acetylmuramic acid alpha-1-phosphate + ADP (R11024, EC 2.7.1.221). Catalysed by N-acetylmuramate 1-kinase: LT988_15145.
4) N-Acetylmuramic acid alpha-1-phosphate => UDP-N-acetylmuramate. N-Acetylmuramic acid alpha-1-phosphate + UTP <=> UDP-N-acetylmuramate + Diphosphate (R11025, EC 2.7.7.99). Catalysed by N-acetyl-alpha-D-muramate 1-phosphate uridylyltransferase: LT988_08815.

[Further reactions]
  D-Glucose 1-phosphate => CDP-glucose. CTP + D-Glucose 1-phosphate <=> Diphosphate + CDP-glucose (R00956, EC 2.7.7.33). Catalysed by glucose-1-phosphate cytidylyltransferase: rfbF (LT988_03340).
  CDP-4-dehydro-6-deoxy-D-glucose => CDP-4-dehydro-3,6-dideoxy-D-glucose. CDP-4-dehydro-3,6-dideoxy-D-glucose + NAD+ + H2O <=> CDP-4-dehydro-6-deoxy-D-glucose + NADH + H+ (R03391, EC 1.17.1.1). Catalysed by CDP-4-dehydro-6-deoxyglucose reductase, E3: LT988_19260, LT988_22335.
  CDP-4-dehydro-6-deoxy-D-glucose => CDP-4-dehydro-3,6-dideoxy-D-glucose. CDP-4-dehydro-3,6-dideoxy-D-glucose + NADP+ + H2O <=> CDP-4-dehydro-6-deoxy-D-glucose + NADPH + H+ (R03392, EC 1.17.1.1). Catalysed by CDP-4-dehydro-6-deoxyglucose reductase, E3: LT988_19260, LT988_22335.
  UDP-2-acetamido-2-deoxy-alpha-D-ribo-hex-3-uluronate => UDP-2-acetamido-3-amino-2,3-dideoxy-alpha-D-glucuronate. UDP-2-acetamido-2-deoxy-alpha-D-ribo-hex-3-uluronate + L-Glutamate <=> UDP-2-acetamido-3-amino-2,3-dideoxy-alpha-D-glucuronate + 2-Oxoglutarate (R10141, EC 2.6.1.98). Catalysed by UDP-2-acetamido-2-deoxy-ribo-hexuluronate aminotransferase: LT988_16595.
  UDP-glucuronate => UDP-D-xylose. UDP-glucuronate <=> UDP-D-xylose + CO2 (R01384, EC 4.1.1.35). Catalysed by UDP-glucuronate decarboxylase: LT988_03495.
  UDP-N-acetyl-alpha-D-glucosamine <=> UDP-N-acetyl-D-mannosamine (R00420, EC 5.1.3.14). Catalysed by UDP-N-acetylglucosamine 2-epimerase (non-hydrolysing): wecB (LT988_23825).
  UDP-glucose <=> UDP-alpha-D-galactose (R00291, EC 5.1.3.2). Catalysed by UDP-glucose 4-epimerase: galE (LT988_04785), galE (LT988_06375).
  D-Glucose 1-phosphate => ADP-glucose. ATP + D-Glucose 1-phosphate <=> Diphosphate + ADP-glucose (R00948, EC 2.7.7.27). Catalysed by glucose-1-phosphate adenylyltransferase: LT988_06580, glgC (LT988_12420), glgC (LT988_21615).
  alpha-D-Glucose 6-phosphate <=> D-Fructose 6-phosphate (R13199, EC 5.3.1.9). Catalysed by glucose-6-phosphate isomerase: pgi (LT988_04445), pgi (LT988_25180).
  N-Acetyl-D-glucosamine => N-Acetyl-alpha-D-glucosamine 1-phosphate. N-Acetyl-D-glucosamine + ATP <=> N-Acetyl-alpha-D-glucosamine 1-phosphate + ADP (R08968, EC 2.7.1.162, 2.7.1.-). Catalysed by N-acetylmuramate 1-kinase: LT988_15145.
  D-Fructose => D-Fructose 6-phosphate. ATP + D-Fructose <=> ADP + D-Fructose 6-phosphate (R00760, EC 2.7.1.4). Catalysed by fructokinase: LT988_06545, LT988_20150.

[Modules complete in this genome]
  CMP-KDO biosynthesis, ribulose-5P => CMP-KDO (M00063)
  UDP-Glc biosynthesis, Glc => UDP-Glc (M00549)
  dTDP-L-Rha biosynthesis, Glc-1P => dTDP-L-Rha (M00793)
  UDP-GlcNAc biosynthesis, prokaryotes, Fru-6P => UDP-GlcNAc (M00909)
  UDP-MurNAc biosynthesis, Fru-6P => UDP-MurNAc (M00995)
  GDP-L-Fuc biosynthesis, GDP-Man => GDP-L-Fuc (M01016)
  UDP-GalNAcA biosynthesis, UDP-GlcNAc => UDP-GalNAcA (M01036)
  UDP-GlcA/GalA biosynthesis, UDP-Glc => UDP-GlcA => UDP-GalA (M00999)
  GDP-Man biosynthesis, Fru-6P => GDP-Man (M01000)
